Pathway: Fatty acid degradation - Sinorhizobium meliloti 1021
KEGG pathway sme00071
Organism: Sinorhizobium meliloti 1021 (Prokaryotes > Bacteria > Alphaproteobacteria > Sinorhizobium)
Projected from a reference pathway through KEGG orthologs, so not all of it need apply to this organism.
Class: Metabolism > Lipid metabolism

## beta-Oxidation (module M00087, partly present)
1. Palmitoyl-CoA => trans-Hexadec-2-enoyl-CoA. Palmitoyl-CoA + FAD <=> trans-Hexadec-2-enoyl-CoA + FADH2 (R01279, EC 1.3.8.7). Catalysed by acyl-CoA dehydrogenase: SMc01639.
2. trans-Hexadec-2-enoyl-CoA <=> (S)-3-Hydroxyhexadecanoyl-CoA. (S)-3-Hydroxyhexadecanoyl-CoA <=> trans-Hexadec-2-enoyl-CoA + H2O (R04738, EC 4.2.1.17). Catalysed by enoyl-CoA hydratase: SMc01153; 3-hydroxyacyl-CoA dehydrogenase / enoyl-CoA hydratase / 3-hydroxybutyryl-CoA epimerase: fadB (SMc02227).
3. (S)-3-Hydroxyhexadecanoyl-CoA <=> 3-Oxopalmitoyl-CoA. (S)-3-Hydroxyhexadecanoyl-CoA + NAD+ <=> 3-Oxopalmitoyl-CoA + NADH + H+ (R04737, EC 1.1.1.35). Catalysed by 3-hydroxyacyl-CoA dehydrogenase / enoyl-CoA hydratase / 3-hydroxybutyryl-CoA epimerase: fadB; 3-hydroxyacyl-CoA dehydrogenase: SM_b21632.
4. 3-Oxopalmitoyl-CoA <=> Tetradecanoyl-CoA + Acetyl-CoA. Reaction R03991. No gene is listed for this step.
5. Tetradecanoyl-CoA => trans-Tetradec-2-enoyl-CoA. Tetradecanoyl-CoA + FAD <=> trans-Tetradec-2-enoyl-CoA + FADH2 (R03990, EC 1.3.8.7). Catalysed by acyl-CoA dehydrogenase: SMc01639.
6. trans-Tetradec-2-enoyl-CoA <=> (S)-3-Hydroxytetradecanoyl-CoA. (S)-3-Hydroxytetradecanoyl-CoA <=> trans-Tetradec-2-enoyl-CoA + H2O (R04740, EC 4.2.1.17). Catalysed by enoyl-CoA hydratase: SMc01153; 3-hydroxyacyl-CoA dehydrogenase / enoyl-CoA hydratase / 3-hydroxybutyryl-CoA epimerase: fadB.
7. (S)-3-Hydroxytetradecanoyl-CoA <=> 3-Oxotetradecanoyl-CoA. (S)-3-Hydroxytetradecanoyl-CoA + NAD+ <=> 3-Oxotetradecanoyl-CoA + NADH (R04739, EC 1.1.1.35). Catalysed by 3-hydroxyacyl-CoA dehydrogenase / enoyl-CoA hydratase / 3-hydroxybutyryl-CoA epimerase: fadB; 3-hydroxyacyl-CoA dehydrogenase: SM_b21632.
8. 3-Oxotetradecanoyl-CoA <=> Lauroyl-CoA + Acetyl-CoA. Reaction R03858. No gene is listed for this step.
9. Lauroyl-CoA => 2-trans-Dodecenoyl-CoA. Lauroyl-CoA + FAD <=> 2-trans-Dodecenoyl-CoA + FADH2 (R03857, EC 1.3.8.7). Catalysed by acyl-CoA dehydrogenase: SMc01639.
10. 2-trans-Dodecenoyl-CoA <=> (S)-3-Hydroxydodecanoyl-CoA. (S)-3-Hydroxydodecanoyl-CoA <=> 2-trans-Dodecenoyl-CoA + H2O (R04170, EC 4.2.1.17). Catalysed by enoyl-CoA hydratase: SMc01153; 3-hydroxyacyl-CoA dehydrogenase / enoyl-CoA hydratase / 3-hydroxybutyryl-CoA epimerase: fadB.
11. (S)-3-Hydroxydodecanoyl-CoA <=> 3-Oxododecanoyl-CoA. (S)-3-Hydroxydodecanoyl-CoA + NAD+ <=> 3-Oxododecanoyl-CoA + NADH + H+ (R04741, EC 1.1.1.35). Catalysed by 3-hydroxyacyl-CoA dehydrogenase / enoyl-CoA hydratase / 3-hydroxybutyryl-CoA epimerase: fadB; 3-hydroxyacyl-CoA dehydrogenase: SM_b21632.
12. 3-Oxododecanoyl-CoA <=> Decanoyl-CoA + Acetyl-CoA. Reaction R04742. No gene is listed for this step.
13. Decanoyl-CoA => trans-Dec-2-enoyl-CoA. Decanoyl-CoA + FAD <=> trans-Dec-2-enoyl-CoA + FADH2 (R04754, EC 1.3.8.7). Catalysed by acyl-CoA dehydrogenase: SMc01639.
14. trans-Dec-2-enoyl-CoA <=> (S)-Hydroxydecanoyl-CoA. (S)-Hydroxydecanoyl-CoA <=> trans-Dec-2-enoyl-CoA + H2O (R04744, EC 4.2.1.17). Catalysed by enoyl-CoA hydratase: SMc01153; 3-hydroxyacyl-CoA dehydrogenase / enoyl-CoA hydratase / 3-hydroxybutyryl-CoA epimerase: fadB.
15. (S)-Hydroxydecanoyl-CoA <=> 3-Oxodecanoyl-CoA. (S)-Hydroxydecanoyl-CoA + NAD+ <=> 3-Oxodecanoyl-CoA + NADH + H+ (R04743, EC 1.1.1.35). Catalysed by 3-hydroxyacyl-CoA dehydrogenase: SM_b21632.
16. 3-Oxodecanoyl-CoA <=> Octanoyl-CoA + Acetyl-CoA. Reaction R03778. No gene is listed for this step.
17. Octanoyl-CoA => trans-Oct-2-enoyl-CoA. Octanoyl-CoA + FAD <=> trans-Oct-2-enoyl-CoA + FADH2 (R03777, EC 1.3.8.7). Catalysed by acyl-CoA dehydrogenase: SMc01639.
18. trans-Oct-2-enoyl-CoA <=> (S)-3-Hydroxyoctanoyl-CoA. (S)-3-Hydroxyoctanoyl-CoA <=> trans-Oct-2-enoyl-CoA + H2O (R04746, EC 4.2.1.17). Catalysed by enoyl-CoA hydratase: SMc01153; 3-hydroxyacyl-CoA dehydrogenase / enoyl-CoA hydratase / 3-hydroxybutyryl-CoA epimerase: fadB.
19. (S)-3-Hydroxyoctanoyl-CoA <=> 3-Oxooctanoyl-CoA. (S)-3-Hydroxyoctanoyl-CoA + NAD+ <=> 3-Oxooctanoyl-CoA + NADH + H+ (R04745, EC 1.1.1.35). Catalysed by 3-hydroxyacyl-CoA dehydrogenase / enoyl-CoA hydratase / 3-hydroxybutyryl-CoA epimerase: fadB; 3-hydroxyacyl-CoA dehydrogenase: SM_b21632.
20. 3-Oxooctanoyl-CoA <=> Hexanoyl-CoA + Acetyl-CoA. Reaction R04747. No gene is listed for this step.
21. Hexanoyl-CoA => trans-Hex-2-enoyl-CoA. Hexanoyl-CoA + FAD <=> trans-Hex-2-enoyl-CoA + FADH2 (R04751, EC 1.3.8.7). Catalysed by acyl-CoA dehydrogenase: SMc01639.
22. trans-Hex-2-enoyl-CoA <=> (S)-Hydroxyhexanoyl-CoA. (S)-Hydroxyhexanoyl-CoA <=> trans-Hex-2-enoyl-CoA + H2O (R04749, EC 4.2.1.17). Catalysed by enoyl-CoA hydratase: SMc01153; 3-hydroxyacyl-CoA dehydrogenase / enoyl-CoA hydratase / 3-hydroxybutyryl-CoA epimerase: fadB.
23. (S)-Hydroxyhexanoyl-CoA <=> 3-Oxohexanoyl-CoA. (S)-Hydroxyhexanoyl-CoA + NAD+ <=> 3-Oxohexanoyl-CoA + NADH + H+ (R04748, EC 1.1.1.35). Catalysed by 3-hydroxyacyl-CoA dehydrogenase / enoyl-CoA hydratase / 3-hydroxybutyryl-CoA epimerase: fadB; 3-hydroxyacyl-CoA dehydrogenase: SM_b21632.
24. 3-Oxohexanoyl-CoA <=> Butanoyl-CoA + Acetyl-CoA. Acetyl-CoA + Butanoyl-CoA <=> CoA + 3-Oxohexanoyl-CoA (R01177, EC 2.3.1.9). Catalysed by acetyl-CoA C-acetyltransferase: SMa1450, SMc00262, SMc00966, fadA (SMc02228), phbA (SMc03879).
25. Butanoyl-CoA => Crotonoyl-CoA. Butanoyl-CoA + FAD <=> FADH2 + Crotonoyl-CoA (R01175, EC 1.3.8.7). Catalysed by acyl-CoA dehydrogenase: SMc01639.
26. Crotonoyl-CoA <=> (S)-3-Hydroxybutanoyl-CoA. (S)-3-Hydroxybutanoyl-CoA <=> Crotonoyl-CoA + H2O (R03026, EC 4.2.1.17). Catalysed by enoyl-CoA hydratase: SMc01153; 3-hydroxyacyl-CoA dehydrogenase / enoyl-CoA hydratase / 3-hydroxybutyryl-CoA epimerase: fadB.
27. (S)-3-Hydroxybutanoyl-CoA <=> Acetoacetyl-CoA. (S)-3-Hydroxybutanoyl-CoA + NAD+ <=> Acetoacetyl-CoA + NADH + H+ (R01975, EC 1.1.1.35). Catalysed by 3-hydroxyacyl-CoA dehydrogenase / enoyl-CoA hydratase / 3-hydroxybutyryl-CoA epimerase: fadB; 3-hydroxyacyl-CoA dehydrogenase: SM_b21632.
28. Acetoacetyl-CoA <=> Acetyl-CoA. 2 Acetyl-CoA <=> CoA + Acetoacetyl-CoA (R00238, EC 2.3.1.9). Catalysed by acetyl-CoA C-acetyltransferase: SMa1450, SMc00262, SMc00966, fadA, phbA.

## Further reactions
- Hexadecanoic acid <=> Palmitoyl-CoA. ATP + Hexadecanoic acid + CoA <=> AMP + Palmitoyl-CoA + Diphosphate (R01280, EC 6.2.1.3). Catalysed by long-chain-fatty-acid---CoA ligase: fadD (SMc02162).
- (S)-3-Hydroxybutanoyl-CoA <=> (R)-3-Hydroxybutanoyl-CoA (R03276, EC 5.1.2.3). Catalysed by 3-hydroxyacyl-CoA dehydrogenase / enoyl-CoA hydratase / 3-hydroxybutyryl-CoA epimerase: fadB.
- Glutaryl-CoA => Crotonoyl-CoA. Glutaryl-CoA + FAD <=> FADH2 + Crotonoyl-CoA + CO2 (R02487, EC 1.3.8.6). Catalysed by glutaryl-CoA dehydrogenase: SM_b21181.
- Primary alcohol <=> Aldehyde. Primary alcohol + NAD+ <=> Aldehyde + NADH + H+ (R00623, EC 1.1.1.1). Catalysed by alcohol dehydrogenase: SMc00105; S-(hydroxymethyl)glutathione dehydrogenase / alcohol dehydrogenase: fdh (SM_b20170), adhC2 (SMa2113), adhC1 (SMc01270); alcohol dehydrogenase, propanol-preferring: adhA1 (SMa1296), SMc00105.
- Aldehyde <=> Fatty acid. Aldehyde + NAD+ + H2O <=> Fatty acid + NADH + H+ (R00631, EC 1.2.1.3). Catalysed by aldehyde dehydrogenase (NAD+): SM_b21301, SMa1844, puuC (SMc01971).
- Oxidized rubredoxin => Reduced rubredoxin. 2 Reduced rubredoxin + NAD+ + H+ <=> 2 Oxidized rubredoxin + NADH (R02000, EC 1.18.1.3). Catalysed by 3-phenylpropionate/trans-cinnamate dioxygenase ferredoxin reductase component: mocF (SM_b20820), SMc00914, SMc01990, SMc02016.

## Compounds on the reference map, across all species
CoA; Acetyl-CoA; Aldehyde; Butanoyl-CoA; Palmitoyl-CoA; Fatty acid; Primary alcohol; Acyl-carrier protein; Hexadecanoic acid; Acetoacetyl-CoA; Reduced rubredoxin; Oxidized rubredoxin; Glutarate; Hexadecanal; Glutaryl-CoA; Long-chain fatty acid; 1-Hexadecanol; Crotonoyl-CoA; (S)-3-Hydroxybutanoyl-CoA; Alkane; Lauroyl-CoA; Octanoyl-CoA; Tetradecanoyl-CoA; L-Palmitoylcarnitine; 2-trans-Dodecenoyl-CoA; omega-Hydroxy fatty acid; (R)-3-Hydroxybutanoyl-CoA; alpha-Hydroxy fatty acid; (S)-3-Hydroxyhexadecanoyl-CoA; 3-Oxopalmitoyl-CoA; (S)-3-Hydroxytetradecanoyl-CoA; 3-Oxotetradecanoyl-CoA; (S)-3-Hydroxydodecanoyl-CoA; 3-Oxododecanoyl-CoA; (S)-Hydroxydecanoyl-CoA; 3-Oxodecanoyl-CoA; (S)-3-Hydroxyoctanoyl-CoA; 3-Oxooctanoyl-CoA; (S)-Hydroxyhexanoyl-CoA; 3-Oxohexanoyl-CoA; Hexanoyl-CoA; trans-Hex-2-enoyl-CoA; trans-Hexadec-2-enoyl-CoA; trans-Tetradec-2-enoyl-CoA; Decanoyl-CoA; trans-Dec-2-enoyl-CoA; trans-Oct-2-enoyl-CoA; trans,cis-Lauro-2,6-dienoyl-CoA; cis,cis-3,6-Dodecadienoyl-CoA; Long-chain acyl-[acyl-carrier protein]

## Modules complete in this genome
- beta-Oxidation, acyl-CoA synthesis (M00086)

## Related pathways
- Citrate cycle (TCA cycle); Fatty acid biosynthesis; Glycerolipid metabolism; Glyoxylate and dicarboxylate metabolism; Butanoate metabolism
